ROS detoxification in Staphylococcus epidermidis BVS058A4
Subsystem of AGORA2 Staphylococcus epidermidis BVS058A4, a genome-scale metabolic model of Staphylococcus epidermidis BVS058A4, version 2.01. It holds 3 reactions and 8 genes.

1. Superoxide Dismutase (SPODM), EC 1.15.1.1
   2 H+ + 2 superoxide -> Hydrogen peroxide + O2  (cytosol)
   Genes: HMPREF9281_RS07880 or HMPREF9281_RS07880

2. hydrogen peroxide reductase (thioredoxin) (THIORDXi), EC 1.11.1.7
   Hydrogen peroxide + Reduced thioredoxin -> 2 H2O + Oxidized thioredoxin  (cytosol)
   Genes: HMPREF9281_RS06395 or HMPREF9281_RS10850 or HMPREF9281_RS09740 or HMPREF9281_RS10830 or HMPREF9281_RS02410

3. Hydrogen-Peroxide:Hydrogen-Peroxide Oxidoreductase Ec:1.11.1.6 (r0010)
   2 Hydrogen peroxide -> 2 H2O + O2  (cytosol)
   Genes: (HMPREF9281_RS08915 or WP_002476694.1) or (WP_002476694.1 or HMPREF9281_RS08915)